One subsystem of Phyllobacterium_sp_MAG_01_testmultiplegenomes (TheMEMOLab/SalmonMicrobialGenomeAtlas_SMGA), a genome-scale metabolic model of an organism or community that the file does not name: 3 reactions and 5 genes.
The model file names no subsystems; reactions are grouped by the subsystem or pathway that their identifiers have in BiGG, VMH, KEGG or MetaCyc, so a group may be only a fragment of its pathway.

1. alanine racemase, EC 5.1.1.1
   L-Alanine <-> D-Alanine  (cytosol)
   Genes: Phyllobacterium_sp._MAG_01__testmultiplegenomes.RAST.CDS.677

2. D Alanine 2 oxoglutarate aminotransferase, EC 2.6.1.21
   2-Oxoglutarate + D-Alanine <-> Pyruvate + D-Glutamate  (cytosol)
   Genes: Phyllobacterium_sp._MAG_01__testmultiplegenomes.RAST.CDS.827 or Phyllobacterium_sp._MAG_01__testmultiplegenomes.RAST.CDS.114

3. D alanine D alanine ligase ADP forming, EC 6.3.2.4
   ATP + 2 D-Alanine -> ADP + Phosphate + H+ + D-Alanyl-D-alanine  (cytosol)
   Genes: Phyllobacterium_sp._MAG_01__testmultiplegenomes.RAST.CDS.723 or Phyllobacterium_sp._MAG_01__testmultiplegenomes.RAST.CDS.694

Subsystem: D-Alanine metabolism